Biosynthesis of secondary metabolites - Spiribacter curvatus (part 2 of 2)
KEGG pathway spiu01110
Organism: Spiribacter curvatus (Prokaryotes > Bacteria > other Gammaproteobacteria > Spiribacter)
Genes are placed on KEGG's reference pathway by orthology. The organism may not use every step.

Further reactions:
- L-Methionine <=> S-Adenosyl-L-methionine. Orthophosphate + Diphosphate + S-Adenosyl-L-methionine <=> ATP + L-Methionine + H2O (R00177, EC 2.5.1.6). Catalysed by S-adenosylmethionine synthetase: SPICUR_01755.
- L-Serine <=> O-Acetyl-L-serine. L-Serine + Acetyl-CoA <=> O-Acetyl-L-serine + CoA (R00586, EC 2.3.1.30). Catalysed by serine O-acetyltransferase: SPICUR_03065.
- dTDP-glucose <=> dTDP-4-oxo-6-deoxy-D-glucose. dTDP-glucose <=> dTDP-4-oxo-6-deoxy-D-glucose + H2O (R06513, EC 4.2.1.46). Catalysed by dTDP-glucose 4,6-dehydratase: SPICUR_09100.
- delta-Carotene <=> alpha-Carotene (R06962, EC 5.5.1.19). Catalysed by lycopene beta-cyclase: SPICUR_05690.
- Chorismate <=> Prephenate (R01715, EC 5.4.99.5). Catalysed by chorismate mutase / prephenate dehydratase: SPICUR_03490.
- Prephenate <=> Phenylpyruvate. Prephenate <=> Phenylpyruvate + H2O + CO2 (R01373, EC 4.2.1.51). Catalysed by chorismate mutase / prephenate dehydratase: SPICUR_03490.
- Phenylpyruvate <=> L-Phenylalanine. L-Phenylalanine + 2-Oxoglutarate <=> Phenylpyruvate + L-Glutamate (R00694, EC 2.6.1.1, 2.6.1.9). Catalysed by aspartate aminotransferase: SPICUR_03615; histidinol-phosphate aminotransferase: SPICUR_06505.
- L-Arogenate <=> L-Phenylalanine. L-Arogenate <=> L-Phenylalanine + H2O + CO2 (R00691, EC 4.2.1.51). Catalysed by chorismate mutase / prephenate dehydratase: SPICUR_03490.
- L-Glutamate + L-Cysteine => gamma-L-Glutamyl-L-cysteine. ATP + L-Glutamate + L-Cysteine <=> ADP + Orthophosphate + gamma-L-Glutamyl-L-cysteine (R00894, EC 6.3.2.2). Catalysed by glutamate---cysteine ligase: SPICUR_03990.
- L-Histidine => Hercynine. L-Histidine + 3 S-Adenosyl-L-methionine + H+ <=> Hercynine + 3 S-Adenosyl-L-homocysteine (R01169, EC 2.1.1.44). Catalysed by L-histidine Nalpha-methyltransferase: SPICUR_01365.
- trans,trans-Farnesyl diphosphate <=> di-trans,poly-cis-Undecaprenyl diphosphate. trans,trans-Farnesyl diphosphate + 8 Isopentenyl diphosphate <=> di-trans,poly-cis-Undecaprenyl diphosphate + 8 Diphosphate (R06447, EC 2.5.1.31). Catalysed by undecaprenyl diphosphate synthase: SPICUR_04990.
- trans,trans-Farnesyl diphosphate <=> all-trans-Octaprenyl diphosphate. trans,trans-Farnesyl diphosphate + 5 Isopentenyl diphosphate <=> all-trans-Octaprenyl diphosphate + 5 Diphosphate (R09248, EC 2.5.1.90). Catalysed by octaprenyl-diphosphate synthase: SPICUR_07550.
- Acyl-carrier protein + Malonyl-CoA <=> Malonyl-[acyl-carrier protein]. Malonyl-CoA + Acyl-carrier protein <=> CoA + Malonyl-[acyl-carrier protein] (R01626, EC 2.3.1.39). Catalysed by [acyl-carrier-protein] S-malonyltransferase: SPICUR_04600.
- Acetyl-CoA <=> Malonyl-CoA. ATP + Acetyl-CoA + HCO3- <=> ADP + Orthophosphate + Malonyl-CoA (R00742, EC 6.4.1.2). Catalysed by acetyl-CoA carboxylase, biotin carboxylase subunit: SPICUR_00525; acetyl-CoA carboxylase carboxyl transferase subunit alpha: SPICUR_04930; acetyl-CoA carboxylase carboxyl transferase subunit beta: SPICUR_07210; acetyl-CoA carboxylase biotin carboxyl carrier protein: SPICUR_00530.
- Acetate <=> Acetyl-CoA. ATP + Acetate + CoA <=> AMP + Diphosphate + Acetyl-CoA (R00235, EC 6.2.1.1). Catalysed by acetyl-CoA synthetase: SPICUR_03355.
- Acetaldehyde <=> Acetate. Acetaldehyde + NADP+ + H2O <=> Acetate + NADPH + H+ (R00711, EC 1.2.1.-). Catalysed by aldehyde dehydrogenase: SPICUR_03375.
- Malonyl-CoA <=> Dodecanoyl-[acyl-carrier protein]. Malonyl-CoA + Acetyl-CoA <=> Dodecanoyl-[acyl-carrier protein] (R11671). Catalysed by 3-oxoacyl-[acyl-carrier protein] reductase: SPICUR_03705, SPICUR_04595, SPICUR_05170; enoyl-[acyl-carrier protein] reductase I: SPICUR_02975, SPICUR_05660; [acyl-carrier-protein] S-malonyltransferase: SPICUR_04600.
- L-Aspartate <=> Oxaloacetate. L-Aspartate + 2-Oxoglutarate <=> Oxaloacetate + L-Glutamate (R00355, EC 2.6.1.1). Catalysed by aspartate aminotransferase: SPICUR_03615.
- Phosphoenolpyruvate + Glycerone <=> Pyruvate + Glycerone phosphate (R01012, EC 2.7.1.121). Catalysed by phosphoenolpyruvate---glycerone phosphotransferase subunit DhaK: SPICUR_08525, SPICUR_08540.
- Pyruvate <=> Phosphoenolpyruvate. ATP + Pyruvate + H2O <=> AMP + Phosphoenolpyruvate + Orthophosphate (R00199, EC 2.7.9.2). Catalysed by pyruvate, water dikinase: SPICUR_05990.
- Pyruvate <=> Phosphoenolpyruvate. ATP + Pyruvate <=> ADP + Phosphoenolpyruvate (R00200, EC 2.7.1.40). Catalysed by pyruvate kinase: SPICUR_01775.
- Pyruvate <=> Acetyl-CoA. Pyruvate + CoA + NAD+ <=> Acetyl-CoA + CO2 + NADH + H+ (R00209, EC 1.2.1.104). Catalysed by pyruvate dehydrogenase E1 component: aceE (SPICUR_00220); dihydrolipoyl dehydrogenase: SPICUR_00205, SPICUR_00370; pyruvate dehydrogenase E2 component (dihydrolipoyllysine-residue acetyltransferase): SPICUR_00210.
- Sinapyl alcohol <=> Syringyl lignin (R03919, EC 1.11.1.21). Catalysed by catalase-peroxidase: SPICUR_06035.
- Dopamine <=> 3,4-Dihydroxyphenylacetaldehyde. Dopamine + H2O + Oxygen <=> 3,4-Dihydroxyphenylacetaldehyde + Ammonia + Hydrogen peroxide (R04300, EC 1.4.3.4). Catalysed by monoamine oxidase: SPICUR_05910.
- L-Tyrosine <=> 3-(4-Hydroxyphenyl)pyruvate. L-Tyrosine + 2-Oxoglutarate <=> 3-(4-Hydroxyphenyl)pyruvate + L-Glutamate (R00734, EC 2.6.1.1, 2.6.1.9). Catalysed by aspartate aminotransferase: SPICUR_03615; histidinol-phosphate aminotransferase: SPICUR_06505.
- Coniferyl alcohol <=> Guaiacyl lignin (R02596, EC 1.11.1.21). Catalysed by catalase-peroxidase: SPICUR_06035.
- 4-Coumaryl alcohol <=> p-Hydroxyphenyl lignin (R04007, EC 1.11.1.21). Catalysed by catalase-peroxidase: SPICUR_06035.
- all-trans-Neurosporene <=> beta-Zeacarotene (R04801, EC 5.5.1.19). Catalysed by lycopene beta-cyclase: SPICUR_05690.
- Dimethylallyl diphosphate <=> tRNA containing 6-isopentenyladenosine. Dimethylallyl diphosphate + tRNA adenine <=> Diphosphate + tRNA containing 6-isopentenyladenosine (R01122, EC 2.5.1.75). Catalysed by tRNA dimethylallyltransferase: SPICUR_02785.
- Dimethylallyl diphosphate <=> 1-Hydroxy-2-methyl-2-butenyl 4-diphosphate. Dimethylallyl diphosphate + 2 Oxidized ferredoxin + H2O <=> 1-Hydroxy-2-methyl-2-butenyl 4-diphosphate + 2 Reduced ferredoxin + 2 H+ (R08210, EC 1.17.7.4). Catalysed by 4-hydroxy-3-methylbut-2-en-1-yl diphosphate reductase: SPICUR_07500.
- Menaquinone <=> Menaquinol. Menaquinone + H+ + NADH <=> Menaquinol + NAD+ (R02964, EC 1.6.5.2). Catalysed by NAD(P)H dehydrogenase (quinone): SPICUR_02625, SPICUR_08975.
- Phylloquinol <=> Phylloquinone. Phylloquinone + NADH + H+ <=> Phylloquinol + NAD+ (R03816, EC 1.6.5.2). Catalysed by NAD(P)H dehydrogenase (quinone): SPICUR_02625, SPICUR_08975.
- Diacetyl <=> (S)-Acetoin. Diacetyl + NADH + H+ <=> (S)-Acetoin + NAD+ (R09078, EC 1.1.1.304). Catalysed by meso-butanediol dehydrogenase / (S,S)-butanediol dehydrogenase / diacetyl reductase: SPICUR_03690.
- 2-Oxoglutarate <=> Succinyl-CoA. 2-Oxoglutarate + CoA + NAD+ <=> Succinyl-CoA + CO2 + NADH + H+ (R08549, EC 1.2.1.105). Catalysed by 2-oxoglutarate dehydrogenase E1 component: SPICUR_00360; dihydrolipoyl dehydrogenase: SPICUR_00205, SPICUR_00370; 2-oxoglutarate dehydrogenase E2 component (dihydrolipoamide succinyltransferase): SPICUR_00365.
- L-Glutamate <=> 2-Oxoglutarate. 2 L-Glutamate + NADP+ <=> L-Glutamine + 2-Oxoglutarate + NADPH + H+ (R00114, EC 1.4.1.13). Catalysed by glutamate synthase (NADPH) large chain: SPICUR_01445; glutamate synthase (NADPH) small chain: SPICUR_01440.
- L-Glutamate <=> L-Glutamyl 5-phosphate. ATP + L-Glutamate <=> ADP + L-Glutamyl 5-phosphate (R00239, EC 2.7.2.11). Catalysed by glutamate 5-kinase: SPICUR_07530.
- L-Glutamate <=> N-Acetyl-L-glutamate. Acetyl-CoA + L-Glutamate <=> CoA + N-Acetyl-L-glutamate (R00259, EC 2.3.1.1). Catalysed by glutamate N-acetyltransferase / amino-acid N-acetyltransferase: SPICUR_07585; amino-acid N-acetyltransferase: SPICUR_09305.
- N-Acetyl-L-glutamate <=> N-Acetyl-L-glutamate 5-phosphate. ATP + N-Acetyl-L-glutamate <=> ADP + N-Acetyl-L-glutamate 5-phosphate (R02649, EC 2.7.2.8). Catalysed by acetylglutamate kinase: SPICUR_01150.
- Uroporphyrinogen I <=> Coproporphyrinogen I. Uroporphyrinogen I <=> Coproporphyrinogen I + 4 CO2 (R04972, EC 4.1.1.37). Catalysed by uroporphyrinogen decarboxylase: SPICUR_01435.
- Heme <=> Heme O. Heme + H2O + trans,trans-Farnesyl diphosphate <=> Heme O + Diphosphate (R07411, EC 2.5.1.141). Catalysed by heme o synthase: SPICUR_01620.
- Heme O <=> Heme A. Heme O + H2O + 2 Acceptor <=> Heme A + 2 Reduced acceptor (R07412, EC 1.17.99.9). Catalysed by heme a synthase: SPICUR_01615.
- 3-Phospho-D-glycerate <=> 3-Phospho-D-glyceroyl phosphate. ATP + 3-Phospho-D-glycerate <=> ADP + 3-Phospho-D-glyceroyl phosphate (R01512, EC 2.7.2.3). Catalysed by phosphoglycerate kinase: SPICUR_01770.
- 3-Phospho-D-glycerate <=> 3-Phosphonooxypyruvate. 3-Phospho-D-glycerate + NAD+ <=> 3-Phosphonooxypyruvate + NADH + H+ (R01513, EC 1.1.1.95). Catalysed by D-3-phosphoglycerate dehydrogenase / 2-oxoglutarate reductase: SPICUR_03485.
- L-Serine <=> Pyruvate. L-Serine <=> Pyruvate + Ammonia (R00220, EC 4.3.1.19). Catalysed by threonine dehydratase: SPICUR_09060.
- L-Serine <=> O-Phospho-L-serine. O-Phospho-L-serine + H2O <=> L-Serine + Orthophosphate (R00582, EC 3.1.3.3). Catalysed by phosphoserine phosphatase: SPICUR_07110; phosphoserine / homoserine phosphotransferase: SPICUR_06300.
- O-Phospho-L-serine <=> 3-Phosphonooxypyruvate. O-Phospho-L-serine + 2-Oxoglutarate <=> 3-Phosphonooxypyruvate + L-Glutamate (R04173, EC 2.6.1.52). Catalysed by phosphoserine aminotransferase: SPICUR_03480.
- L-Homocysteine <=> L-Methionine. 5-Methyltetrahydrofolate + L-Homocysteine <=> Tetrahydrofolate + L-Methionine (R00946, EC 2.1.1.13). Catalysed by 5-methyltetrahydrofolate--homocysteine methyltransferase: metH (SPICUR_02400).
- 2-(2'-Methylthio)ethylmalic acid <=> 3-(2'-Methylthio)ethylmalic acid (R08620, EC 4.2.1.170). Catalysed by 3-isopropylmalate/(R)-2-methylmalate dehydratase large subunit: SPICUR_07255.
- 2-Oxo-5-methylthiopentanoic acid <=> Homomethionine. 2-Oxo-5-methylthiopentanoic acid + L-Amino acid <=> Homomethionine + 2-Oxo acid (R08622, EC 2.6.1.-). Catalysed by branched-chain amino acid aminotransferase: SPICUR_00565.
- L-Homocysteine <=> L-Methionine. Betaine + L-Homocysteine <=> N,N-Dimethylglycine + L-Methionine (R02821, EC 2.1.1.5). Catalysed by betaine-homocysteine S-methyltransferase: SPICUR_03835.
- D-Glycerate <=> 2-Phospho-D-glycerate. D-Glycerate + ATP <=> 2-Phospho-D-glycerate + ADP (R08572, EC 2.7.1.165). Catalysed by glycerate 2-kinase: SPICUR_05225.
- 2-Phospho-D-glycerate <=> Phosphoenolpyruvate. 2-Phospho-D-glycerate <=> Phosphoenolpyruvate + H2O (R00658, EC 4.2.1.11). Catalysed by enolase 1/2/3: SPICUR_04910.
- 2-Phospho-D-glycerate <=> 3-Phospho-D-glycerate (R01518, EC 5.4.2.11). Catalysed by 2,3-bisphosphoglycerate-dependent phosphoglycerate mutase: SPICUR_04720.
- Ammonia <=> L-Glutamine. L-Glutamine + H2O <=> L-Glutamate + Ammonia (R00256, EC 6.3.5.5). Catalysed by carbamoyl-phosphate synthase large subunit: carB; carbamoyl-phosphate synthase small subunit: SPICUR_03160.
- L-Proline <=> (S)-1-Pyrroline-5-carboxylate. L-Proline + NAD+ <=> (S)-1-Pyrroline-5-carboxylate + NADH + H+ (R01248, EC 1.5.1.2). Catalysed by pyrroline-5-carboxylate reductase: SPICUR_01695.
- L-Proline <=> (S)-1-Pyrroline-5-carboxylate. L-Proline + NADP+ <=> (S)-1-Pyrroline-5-carboxylate + NADPH + H+ (R01251, EC 1.5.1.2). Catalysed by pyrroline-5-carboxylate reductase: SPICUR_01695.
- L-Proline <=> (S)-1-Pyrroline-5-carboxylate. L-Proline + Quinone <=> (S)-1-Pyrroline-5-carboxylate + Hydroquinone (R01253, EC 1.5.5.2). Catalysed by RHH-type transcriptional regulator, proline utilization regulon repressor / proline dehydrogenase / delta 1-pyrroline-5-carboxylate dehydrogenase: SPICUR_00905.
- ATP + Glycerol <=> ADP + sn-Glycerol 3-phosphate (R00847, EC 2.7.1.30). Catalysed by glycerol kinase: SPICUR_08920.
- CDP-diacylglycerol <=> Phosphatidylserine. CDP-diacylglycerol + L-Serine <=> CMP + Phosphatidylserine (R01800, EC 2.7.8.8). Catalysed by CDP-diacylglycerol---serine O-phosphatidyltransferase: SPICUR_02665.
- Phosphatidylserine <=> Phosphatidylethanolamine. Phosphatidylserine <=> Phosphatidylethanolamine + CO2 (R02055, EC 4.1.1.65). Catalysed by phosphatidylserine decarboxylase: SPICUR_07280.
- Phosphatidate <=> CDP-diacylglycerol. CTP + Phosphatidate <=> Diphosphate + CDP-diacylglycerol (R01799, EC 2.7.7.41). Catalysed by phosphatidate cytidylyltransferase: SPICUR_04985.
- Phosphatidate <=> 1-Acyl-sn-glycerol 3-phosphate. Phosphatidate + CoA <=> 1-Acyl-sn-glycerol 3-phosphate + Acyl-CoA (R02241, EC 2.3.1.51). Catalysed by 1-acyl-sn-glycerol-3-phosphate acyltransferase: SPICUR_00025.
- Phosphatidylethanolamine <=> Phosphatidyl-N-methylethanolamine. S-Adenosyl-L-methionine + Phosphatidylethanolamine <=> S-Adenosyl-L-homocysteine + Phosphatidyl-N-methylethanolamine (R02056, EC 2.1.1.17). Catalysed by phosphatidylethanolamine/phosphatidyl-N-methylethanolamine N-methyltransferase: SPICUR_04005.
- Phosphatidyl-N-methylethanolamine <=> Phosphatidyl-N-dimethylethanolamine. S-Adenosyl-L-methionine + Phosphatidyl-N-methylethanolamine <=> S-Adenosyl-L-homocysteine + Phosphatidyl-N-dimethylethanolamine (R03424, EC 2.1.1.71). Catalysed by phosphatidylethanolamine/phosphatidyl-N-methylethanolamine N-methyltransferase: SPICUR_04005.
- Phosphatidyl-N-dimethylethanolamine <=> Phosphatidylcholine. S-Adenosyl-L-methionine + Phosphatidyl-N-dimethylethanolamine <=> S-Adenosyl-L-homocysteine + Phosphatidylcholine (R01320, EC 2.1.1.71). Catalysed by phosphatidylethanolamine/phosphatidyl-N-methylethanolamine N-methyltransferase: SPICUR_04005.
- ADP <=> ATP. ATP + NDP <=> ADP + Nucleoside triphosphate (R00331, EC 2.7.4.6). Catalysed by nucleoside-diphosphate kinase: SPICUR_03085.
- L-Glutamate 5-semialdehyde <=> L-Glutamyl 5-phosphate. L-Glutamate 5-semialdehyde + Orthophosphate + NADP+ <=> L-Glutamyl 5-phosphate + NADPH + H+ (R03313, EC 1.2.1.41). Catalysed by glutamate-5-semialdehyde dehydrogenase: SPICUR_08060.
- N-Acetyl-L-glutamate 5-semialdehyde <=> N-Acetyl-L-glutamate 5-phosphate. N-Acetyl-L-glutamate 5-semialdehyde + Orthophosphate + NADP+ <=> N-Acetyl-L-glutamate 5-phosphate + NADPH + H+ (R03443, EC 1.2.1.38). Catalysed by N-acetyl-gamma-glutamyl-phosphate reductase: SPICUR_08655.
- sn-Glycerol 3-phosphate <=> Glycerone phosphate. sn-Glycerol 3-phosphate + NAD+ <=> Glycerone phosphate + NADH + H+ (R00842, EC 1.1.1.94). Catalysed by glycerol-3-phosphate dehydrogenase (NAD(P)+): SPICUR_00065.
- sn-Glycerol 3-phosphate <=> Glycerone phosphate. sn-Glycerol 3-phosphate + NADP+ <=> Glycerone phosphate + NADPH + H+ (R00844, EC 1.1.1.94). Catalysed by glycerol-3-phosphate dehydrogenase (NAD(P)+): SPICUR_00065.
- sn-Glycerol 3-phosphate <=> Glycerone phosphate. sn-Glycerol 3-phosphate + FAD <=> Glycerone phosphate + FADH2 (R00848, EC 1.1.5.3). Catalysed by glycerol-3-phosphate dehydrogenase: SPICUR_04360, SPICUR_08910.
- sn-Glycerol 3-phosphate <=> 1-Acyl-sn-glycerol 3-phosphate. Acyl phosphate + sn-Glycerol 3-phosphate <=> 1-Acyl-sn-glycerol 3-phosphate + Orthophosphate (R12241, EC 2.3.1.275). Catalysed by acyl phosphate:glycerol-3-phosphate acyltransferase: SPICUR_00480.
- D-Ribulose 5-phosphate <=> D-Xylulose 5-phosphate (R01529, EC 5.1.3.1). Catalysed by ribulose-phosphate 3-epimerase: SPICUR_01830.
- 2-Polyprenyl-6-methoxyphenol <=> 2-Polyprenyl-6-methoxy-1,4-benzoquinone. 2-Polyprenyl-6-methoxyphenol + Oxygen <=> 2-Polyprenyl-6-methoxy-1,4-benzoquinone + H2O (R08773, EC 1.14.13.-). Catalysed by 2-octaprenyl-6-methoxyphenol hydroxylase: SPICUR_09265.
- 2-Polyprenyl-6-methoxy-1,4-benzoquinone <=> 2-Polyprenyl-3-methyl-6-methoxy-1,4-benzoquinone. 2-Polyprenyl-6-methoxy-1,4-benzoquinone + S-Adenosyl-L-methionine <=> 2-Polyprenyl-3-methyl-6-methoxy-1,4-benzoquinone + S-Adenosyl-L-homocysteine (R08774). Catalysed by demethylmenaquinone methyltransferase / 2-methoxy-6-polyprenyl-1,4-benzoquinol methylase: SPICUR_00100.
- 2-Polyprenyl-3-methyl-6-methoxy-1,4-benzoquinone <=> 2-Polyprenyl-3-methyl-5-hydroxy-6-methoxy-1,4-benzoquinone. 2-Polyprenyl-3-methyl-6-methoxy-1,4-benzoquinone + Reduced acceptor + Oxygen <=> 2-Polyprenyl-3-methyl-5-hydroxy-6-methoxy-1,4-benzoquinone + Acceptor + H2O (R08775, EC 1.14.13.-). Catalysed by 3-demethoxyubiquinol 3-hydroxylase: SPICUR_06355.
- D-Fructose 6-phosphate <=> D-Fructose 1,6-bisphosphate. ATP + D-Fructose 6-phosphate <=> ADP + D-Fructose 1,6-bisphosphate (R00756, EC 2.7.1.11). Catalysed by ATP-dependent phosphofructokinase / diphosphate-dependent phosphofructokinase: SPICUR_08745.
- D-Fructose 1,6-bisphosphate <=> Glycerone phosphate + D-Glyceraldehyde 3-phosphate (R01068, EC 4.1.2.13). Catalysed by fructose-bisphosphate aldolase, class I: SPICUR_04500.
- D-Glyceraldehyde 3-phosphate <=> Glycerone phosphate (R01015, EC 5.3.1.1). Catalysed by triosephosphate isomerase (TIM): SPICUR_03200.
- D-Glyceraldehyde 3-phosphate <=> 3-Phospho-D-glyceroyl phosphate. D-Glyceraldehyde 3-phosphate + Orthophosphate + NAD+ <=> 3-Phospho-D-glyceroyl phosphate + NADH + H+ (R01061, EC 1.2.1.12). Catalysed by glyceraldehyde 3-phosphate dehydrogenase (phosphorylating): gapA (SPICUR_01765).
- D-Glyceraldehyde 3-phosphate + D-Fructose 6-phosphate <=> D-Erythrose 4-phosphate + D-Xylulose 5-phosphate. D-Fructose 6-phosphate + D-Glyceraldehyde 3-phosphate <=> D-Erythrose 4-phosphate + D-Xylulose 5-phosphate (R01067, EC 2.2.1.1). Catalysed by transketolase: SPICUR_01760, SPICUR_04420.
- D-Glyceraldehyde 3-phosphate + Sedoheptulose 7-phosphate <=> D-Xylulose 5-phosphate + D-Ribose 5-phosphate. Sedoheptulose 7-phosphate + D-Glyceraldehyde 3-phosphate <=> D-Ribose 5-phosphate + D-Xylulose 5-phosphate (R01641, EC 2.2.1.1). Catalysed by transketolase: SPICUR_01760, SPICUR_04420.
- D-Ribose 5-phosphate <=> D-Ribulose 5-phosphate (R01056, EC 5.3.1.6). Catalysed by ribose 5-phosphate isomerase A: SPICUR_09065.
- D-Glyceraldehyde 3-phosphate + Sedoheptulose 7-phosphate <=> D-Erythrose 4-phosphate + D-Fructose 6-phosphate. Sedoheptulose 7-phosphate + D-Glyceraldehyde 3-phosphate <=> D-Erythrose 4-phosphate + D-Fructose 6-phosphate (R08575, EC 2.2.1.2). Catalysed by transaldolase: SPICUR_04415, SPICUR_06065.
- D-Fructose 6-phosphate <=> D-Fructose 1,6-bisphosphate. Diphosphate + D-Fructose 6-phosphate <=> Orthophosphate + D-Fructose 1,6-bisphosphate (R00764, EC 2.7.1.90). Catalysed by ATP-dependent phosphofructokinase / diphosphate-dependent phosphofructokinase: SPICUR_08745.
- 2-Oxoadipate <=> Glutaryl-CoA. 2-Oxoadipate + CoA + NAD+ <=> Glutaryl-CoA + CO2 + NADH + H+ (R01933, EC 1.2.1.-). Catalysed by dihydrolipoyl dehydrogenase: SPICUR_00205, SPICUR_00370; 2-oxoglutarate dehydrogenase E2 component (dihydrolipoamide succinyltransferase): SPICUR_00365.
- Indole <=> L-Tryptophan. L-Serine + Indole <=> L-Tryptophan + H2O (R00674, EC 4.2.1.20). Catalysed by tryptophan synthase alpha chain: SPICUR_07215; tryptophan synthase beta chain: SPICUR_07220; tryptophan synthase beta chain: SPICUR_06375.
- Prephenate <=> 3-(4-Hydroxyphenyl)pyruvate. Prephenate + NAD+ <=> 3-(4-Hydroxyphenyl)pyruvate + CO2 + NADH + H+ (R01728, EC 1.3.1.12). Catalysed by prephenate dehydrogenase: SPICUR_03495.
- Isocitrate <=> Oxalosuccinate. Isocitrate + NADP+ <=> Oxalosuccinate + NADPH + H+ (R01899, EC 1.1.1.42). Catalysed by isocitrate dehydrogenase: SPICUR_04160.
- Oxalosuccinate <=> 2-Oxoglutarate. Oxalosuccinate <=> 2-Oxoglutarate + CO2 (R00268, EC 1.1.1.42). Catalysed by isocitrate dehydrogenase: SPICUR_04160.
- (S)-Malate <=> Fumarate. (S)-Malate <=> Fumarate + H2O (R01082, EC 4.2.1.2). Catalysed by fumarate hydratase, class II: SPICUR_04310.
- D-Glucose 1-phosphate <=> alpha-D-Glucose 6-phosphate (R00959, EC 5.4.2.2). Catalysed by phosphomannomutase / phosphoglucomutase: SPICUR_01160.
- alpha-D-Glucose 6-phosphate <=> beta-D-Glucose 6-phosphate (R02739, EC 5.3.1.9). Catalysed by glucose-6-phosphate isomerase: SPICUR_02755.
- beta-D-Glucose 6-phosphate <=> D-Glucono-1,5-lactone 6-phosphate. beta-D-Glucose 6-phosphate + NADP+ <=> D-Glucono-1,5-lactone 6-phosphate + NADPH + H+ (R02736, EC 1.1.1.363, 1.1.1.49). Catalysed by glucose-6-phosphate 1-dehydrogenase: SPICUR_03875.
- D-Glucono-1,5-lactone 6-phosphate <=> 6-Phospho-D-gluconate. D-Glucono-1,5-lactone 6-phosphate + H2O <=> 6-Phospho-D-gluconate (R02035, EC 3.1.1.31). Catalysed by 6-phosphogluconolactonase: SPICUR_03870.
- beta-D-Glucose 6-phosphate <=> D-Glucono-1,5-lactone 6-phosphate. beta-D-Glucose 6-phosphate + NAD+ <=> D-Glucono-1,5-lactone 6-phosphate + NADH + H+ (R10907, EC 1.1.1.363). Catalysed by glucose-6-phosphate 1-dehydrogenase: SPICUR_03875.
- alpha-D-Glucose 6-phosphate <=> beta-D-Fructose 6-phosphate (R02740, EC 5.3.1.9). Catalysed by glucose-6-phosphate isomerase: SPICUR_02755.
- alpha-D-Glucose 6-phosphate <=> D-Fructose 6-phosphate (R13199, EC 5.3.1.9). Catalysed by glucose-6-phosphate isomerase: SPICUR_02755.
- D-Glucose 1-phosphate <=> D-Glucose 6-phosphate (R08639, EC 5.4.2.2). Catalysed by phosphomannomutase / phosphoglucomutase: SPICUR_01160.
- D-Glucose 6-phosphate <=> D-Glucose. ATP + D-Glucose <=> ADP + D-Glucose 6-phosphate (R00299, EC 2.7.1.2). Catalysed by glucokinase: SPICUR_03865.
- D-Glucose 6-phosphate <=> D-Fructose 6-phosphate (R00771, EC 5.3.1.9). Catalysed by glucose-6-phosphate isomerase: SPICUR_02755.
- 1D-myo-Inositol 3-phosphate <=> myo-Inositol. 1D-myo-Inositol 3-phosphate + H2O <=> myo-Inositol + Orthophosphate (R01187, EC 3.1.3.25). Catalysed by myo-inositol-1(or 4)-monophosphatase: SPICUR_03055.
- L-Homoserine <=> O-Succinyl-L-homoserine. Succinyl-CoA + L-Homoserine <=> CoA + O-Succinyl-L-homoserine (R01777, EC 2.3.1.46). Catalysed by homoserine O-acetyltransferase/O-succinyltransferase: SPICUR_01685.
- Succinate <=> Succinyl-CoA. ATP + Succinate + CoA <=> ADP + Orthophosphate + Succinyl-CoA (R00405, EC 6.2.1.5). Catalysed by succinyl-CoA synthetase alpha subunit: SPICUR_02015; succinyl-CoA synthetase beta subunit: sucC (SPICUR_02010).
- Succinate <=> Fumarate. Quinone + Succinate <=> Hydroquinone + Fumarate (R02164, EC 1.3.5.1). Catalysed by succinate dehydrogenase flavoprotein subunit: SPICUR_06245; succinate dehydrogenase iron-sulfur subunit: sdhB (SPICUR_06240); succinate dehydrogenase cytochrome b subunit: SPICUR_06255; succinate dehydrogenase membrane anchor subunit: SPICUR_06250.
- L-Threonine <=> 2-Oxobutanoate. L-Threonine <=> 2-Oxobutanoate + Ammonia (R00996, EC 4.3.1.19). Catalysed by threonine dehydratase: SPICUR_09060.
- Fe-coproporphyrin III <=> Coproporphyrin III. Fe-coproporphyrin III + 2 H+ <=> Coproporphyrin III + Fe2+ (R11329, EC 4.99.1.9). Catalysed by protoporphyrin/coproporphyrin ferrochelatase: SPICUR_00730.
- Aminofructose 6-phosphate <=> Iminoerythrose 4-phosphate. Aminofructose 6-phosphate + D-Ribose 5-phosphate <=> Iminoerythrose 4-phosphate + Sedoheptulose 7-phosphate (R06590, EC 2.2.1.1). Catalysed by transketolase: SPICUR_01760, SPICUR_04420.
- AMP <=> ADP. ATP + AMP <=> 2 ADP (R00127, EC 2.7.4.3). Catalysed by adenylate kinase: SPICUR_03120.
- IMP <=> 1-(5'-Phosphoribosyl)-5-formamido-4-imidazolecarboxamide. IMP + H2O <=> 1-(5'-Phosphoribosyl)-5-formamido-4-imidazolecarboxamide (R01127, EC 3.5.4.10). Catalysed by phosphoribosylaminoimidazolecarboxamide formyltransferase / IMP cyclohydrolase: SPICUR_08720.
- IMP <=> Xanthosine 5'-phosphate. IMP + NAD+ + H2O <=> Xanthosine 5'-phosphate + NADH + H+ (R01130, EC 1.1.1.205). Catalysed by IMP dehydrogenase: SPICUR_06160.
- Xanthosine 5'-phosphate <=> Xanthine. Xanthosine 5'-phosphate + Diphosphate <=> Xanthine + 5-Phospho-alpha-D-ribose 1-diphosphate (R02142, EC 2.4.2.8). Catalysed by hypoxanthine phosphoribosyltransferase: SPICUR_04705.
- Xanthosine 5'-phosphate <=> Xanthosine. Xanthosine 5'-phosphate + H2O <=> Xanthosine + Orthophosphate (R02719, EC 3.1.3.5). Catalysed by 5'/3'-nucleotidase: SPICUR_04880.
- Xanthosine <=> Xanthine. Xanthosine + Orthophosphate <=> Xanthine + alpha-D-Ribose 1-phosphate (R02297, EC 2.4.2.1). Catalysed by purine-nucleoside phosphorylase: SPICUR_08120.
- L-Asparagine <=> L-Aspartate. L-Asparagine + H2O <=> L-Aspartate + Ammonia (R00485, EC 3.5.1.1). Catalysed by L-asparaginase: SPICUR_05815.
- Sulfate <=> Adenylyl sulfate. ATP + Sulfate <=> Diphosphate + Adenylyl sulfate (R00529, EC 2.7.7.4). Catalysed by sulfate adenylyltransferase: SPICUR_08140.
- Ethanol <=> Acetaldehyde. Ethanol + NADP+ <=> Acetaldehyde + NADPH + H+ (R00746, EC 1.1.1.2). Catalysed by alcohol dehydrogenase (NADP+): SPICUR_05250.
- Ethanol <=> Acetaldehyde. Ethanol + NAD+ <=> Acetaldehyde + NADH + H+ (R00754, EC 1.1.1.1). Catalysed by S-(hydroxymethyl)glutathione dehydrogenase / alcohol dehydrogenase: SPICUR_00845.
- 5-Phosphoribosylamine <=> 5-Phospho-alpha-D-ribose 1-diphosphate. 5-Phosphoribosylamine + Diphosphate + L-Glutamate <=> L-Glutamine + 5-Phospho-alpha-D-ribose 1-diphosphate + H2O (R01072, EC 2.4.2.14). Catalysed by amidophosphoribosyltransferase: SPICUR_07190.
- L-Leucine <=> 4-Methyl-2-oxopentanoate. L-Leucine + 2-Oxoglutarate <=> 4-Methyl-2-oxopentanoate + L-Glutamate (R01090, EC 2.6.1.42). Catalysed by branched-chain amino acid aminotransferase: SPICUR_00565.
- beta-D-Glucose <=> beta-D-Glucose 6-phosphate. ATP + beta-D-Glucose <=> ADP + beta-D-Glucose 6-phosphate (R01600, EC 2.7.1.2). Catalysed by glucokinase: SPICUR_03865.
- Apo-[acyl-carrier protein] <=> Acyl-carrier protein. CoA + Apo-[acyl-carrier protein] <=> Adenosine 3',5'-bisphosphate + Acyl-carrier protein (R01625, EC 2.7.8.7). Catalysed by holo-[acyl-carrier protein] synthase: SPICUR_06175.
- alpha-D-Glucose <=> alpha-D-Glucose 6-phosphate. ATP + alpha-D-Glucose <=> ADP + alpha-D-Glucose 6-phosphate (R01786, EC 2.7.1.2). Catalysed by glucokinase: SPICUR_03865.
- N-Acetylornithine <=> N-Acetyl-L-glutamate 5-semialdehyde. N-Acetylornithine + 2-Oxoglutarate <=> N-Acetyl-L-glutamate 5-semialdehyde + L-Glutamate (R02283, EC 2.6.1.11). Catalysed by acetylornithine/N-succinyldiaminopimelate aminotransferase: SPICUR_07340.
- (R,R)-Butane-2,3-diol <=> (R)-Acetoin. (R,R)-Butane-2,3-diol + NAD+ <=> (R)-Acetoin + NADH + H+ (R02946, EC 1.1.1.4). Catalysed by meso-butanediol dehydrogenase / (S,S)-butanediol dehydrogenase / diacetyl reductase: SPICUR_03690.
- (S,S)-Butane-2,3-diol <=> (S)-Acetoin. (S,S)-Butane-2,3-diol + NAD+ <=> (S)-Acetoin + NADH + H+ (R03707, EC 1.1.1.76). Catalysed by meso-butanediol dehydrogenase / (S,S)-butanediol dehydrogenase / diacetyl reductase: SPICUR_03690.
- 5-Phosphoribosylamine <=> 5'-Phosphoribosylglycinamide. ATP + 5-Phosphoribosylamine + Glycine <=> ADP + Orthophosphate + 5'-Phosphoribosylglycinamide (R04144, EC 6.3.4.13). Catalysed by phosphoribosylamine---glycine ligase: SPICUR_08715.
- 5'-Phosphoribosylglycinamide <=> 5'-Phosphoribosyl-N-formylglycinamide. 10-Formyltetrahydrofolate + 5'-Phosphoribosylglycinamide <=> Tetrahydrofolate + 5'-Phosphoribosyl-N-formylglycinamide (R04325, EC 2.1.2.2). Catalysed by phosphoribosylglycinamide formyltransferase 1: SPICUR_02600.
- 5'-Phosphoribosyl-N-formylglycinamide <=> 2-(Formamido)-N1-(5'-phosphoribosyl)acetamidine. ATP + 5'-Phosphoribosyl-N-formylglycinamide + L-Glutamine + H2O <=> ADP + Orthophosphate + 2-(Formamido)-N1-(5'-phosphoribosyl)acetamidine + L-Glutamate (R04463, EC 6.3.5.3). Catalysed by phosphoribosylformylglycinamidine synthase: SPICUR_02300.
- 2-(Formamido)-N1-(5'-phosphoribosyl)acetamidine <=> Aminoimidazole ribotide. ATP + 2-(Formamido)-N1-(5'-phosphoribosyl)acetamidine <=> ADP + Orthophosphate + Aminoimidazole ribotide (R04208, EC 6.3.3.1). Catalysed by phosphoribosylformylglycinamidine cyclo-ligase: SPICUR_02605.
- Aminoimidazole ribotide <=> 5-Carboxyamino-1-(5-phospho-D-ribosyl)imidazole. ATP + Aminoimidazole ribotide + HCO3- <=> ADP + Orthophosphate + 5-Carboxyamino-1-(5-phospho-D-ribosyl)imidazole (R07404, EC 6.3.4.18). Catalysed by 5-(carboxyamino)imidazole ribonucleotide synthase: SPICUR_01245.
- 5-Carboxyamino-1-(5-phospho-D-ribosyl)imidazole <=> 1-(5-Phospho-D-ribosyl)-5-amino-4-imidazolecarboxylate (R07405, EC 5.4.99.18). Catalysed by 5-(carboxyamino)imidazole ribonucleotide mutase: SPICUR_01240.
- 1-(5-Phospho-D-ribosyl)-5-amino-4-imidazolecarboxylate <=> 1-(5'-Phosphoribosyl)-5-amino-4-(N-succinocarboxamide)-imidazole. ATP + 1-(5-Phospho-D-ribosyl)-5-amino-4-imidazolecarboxylate + L-Aspartate <=> ADP + Orthophosphate + 1-(5'-Phosphoribosyl)-5-amino-4-(N-succinocarboxamide)-imidazole (R04591, EC 6.3.2.6). Catalysed by phosphoribosylaminoimidazole-succinocarboxamide synthase: SPICUR_01780.
- 1-(5'-Phosphoribosyl)-5-amino-4-(N-succinocarboxamide)-imidazole <=> 1-(5'-Phosphoribosyl)-5-amino-4-imidazolecarboxamide. 1-(5'-Phosphoribosyl)-5-amino-4-(N-succinocarboxamide)-imidazole <=> Fumarate + 1-(5'-Phosphoribosyl)-5-amino-4-imidazolecarboxamide (R04559, EC 4.3.2.2). Catalysed by adenylosuccinate lyase: SPICUR_04305.
- 1-(5'-Phosphoribosyl)-5-amino-4-imidazolecarboxamide <=> 1-(5'-Phosphoribosyl)-5-formamido-4-imidazolecarboxamide. 10-Formyltetrahydrofolate + 1-(5'-Phosphoribosyl)-5-amino-4-imidazolecarboxamide <=> Tetrahydrofolate + 1-(5'-Phosphoribosyl)-5-formamido-4-imidazolecarboxamide (R04560, EC 2.1.2.3). Catalysed by phosphoribosylaminoimidazolecarboxamide formyltransferase / IMP cyclohydrolase: SPICUR_08720.
- 2-Octaprenyl-6-methoxy-1,4-benzoquinone <=> 2-Octaprenyl-3-methyl-6-methoxy-1,4-benzoquinone. 2-Octaprenyl-6-methoxy-1,4-benzoquinone + S-Adenosyl-L-methionine <=> 2-Octaprenyl-3-methyl-6-methoxy-1,4-benzoquinone + S-Adenosyl-L-homocysteine (R04990). Catalysed by demethylmenaquinone methyltransferase / 2-methoxy-6-polyprenyl-1,4-benzoquinol methylase: SPICUR_00100.
- 2-Octaprenyl-3-methyl-5-hydroxy-6-methoxy-1,4-benzoquinone <=> Ubiquinone-8. 2-Octaprenyl-3-methyl-5-hydroxy-6-methoxy-1,4-benzoquinone + S-Adenosyl-L-methionine <=> Ubiquinone-8 + S-Adenosyl-L-homocysteine (R05614, EC 2.1.1.64). Catalysed by 2-polyprenyl-6-hydroxyphenyl methylase / 3-demethylubiquinone-9 3-methyltransferase: SPICUR_03465, SPICUR_03585.
- meso-2,3-Butanediol <=> (R)-Acetoin. meso-2,3-Butanediol + NAD+ <=> (R)-Acetoin + NADH + H+ (R10505, EC 1.1.1.-). Catalysed by meso-butanediol dehydrogenase / (S,S)-butanediol dehydrogenase / diacetyl reductase: SPICUR_03690.
- UDP-glucose <=> D-Glucose 1-phosphate. UTP + D-Glucose 1-phosphate <=> Diphosphate + UDP-glucose (R00289, EC 2.7.7.9). Catalysed by UTP--glucose-1-phosphate uridylyltransferase: SPICUR_03540.
- UDP-glucose <=> alpha,alpha'-Trehalose 6-phosphate. UDP-glucose + alpha-D-Glucose 6-phosphate <=> UDP + alpha,alpha'-Trehalose 6-phosphate (R02737, EC 2.4.1.15). Catalysed by trehalose 6-phosphate synthase: SPICUR_08835.
- alpha,alpha'-Trehalose 6-phosphate <=> alpha,alpha-Trehalose. alpha,alpha'-Trehalose 6-phosphate + H2O <=> alpha,alpha-Trehalose + Orthophosphate (R02778, EC 3.1.3.12). Catalysed by trehalose 6-phosphate phosphatase: SPICUR_08825.
- Prephytoene diphosphate <=> all-trans-Phytoene + Diphosphate (R07270, EC 2.5.1.32). Catalysed by 15-cis-phytoene synthase: SPICUR_03455, SPICUR_05685.
- Enzyme N6-(dihydrolipoyl)lysine + NAD+ <=> Enzyme N6-(lipoyl)lysine + NADH + H+ (R07618, EC 1.8.1.4). Catalysed by dihydrolipoyl dehydrogenase: SPICUR_00205, SPICUR_00370.

Other genes on the map:
- SPICUR_04610: hypothetical protein [K03621; EC 2.3.1.274]

Modules complete in this genome:
- Valine/isoleucine biosynthesis, pyruvate => valine / 2-oxobutanoate => isoleucine (M00019)
- Shikimate pathway, phosphoenolpyruvate + erythrose-4P => chorismate (M00022)
- Tryptophan biosynthesis, chorismate => tryptophan (M00023)
- Riboflavin biosynthesis, plants and bacteria, GTP => riboflavin/FMN/FAD (M00125)
- Histidine biosynthesis, PRPP => histidine (M00026)
- Glyoxylate cycle (M00012)
- Threonine biosynthesis, aspartate => homoserine => threonine (M00018)
- Heme biosynthesis, plants and bacteria, glutamate => heme (M00121)
- Lycopene biosynthesis, geranylgeranyl-PP => lycopene (M00097)
- Leucine biosynthesis, 2-oxoisovalerate => 2-oxoisocaproate (M00432)
- Siroheme biosynthesis, glutamyl-tRNA => siroheme (M00846)

Related pathways:
- Glycolysis / Gluconeogenesis; Citrate cycle (TCA cycle); Pentose phosphate pathway; Ascorbate and aldarate metabolism; Mycolic acid biosynthesis; Ubiquinone and other terpenoid-quinone biosynthesis; Arginine biosynthesis; Purine metabolism; Alanine, aspartate and glutamate metabolism; Glycine, serine and threonine metabolism; Monobactam biosynthesis; Cysteine and methionine metabolism; Valine, leucine and isoleucine degradation; Valine, leucine and isoleucine biosynthesis; Lysine biosynthesis; Carbapenem biosynthesis; Histidine metabolism; Tryptophan metabolism; Phenylalanine, tyrosine and tryptophan biosynthesis; Novobiocin biosynthesis; Cyanoamino acid metabolism; Starch and sucrose metabolism; Streptomycin biosynthesis; Glycerophospholipid metabolism; Glyoxylate and dicarboxylate metabolism; Butanoate metabolism; Riboflavin metabolism; Pantothenate and CoA biosynthesis; Porphyrin metabolism; Terpenoid backbone biosynthesis; Carotenoid biosynthesis; Biosynthesis of various plant secondary metabolites
